Pathway: Metabolic pathways - Pistacia vera (pistachio) (part 7 of 13)
KEGG pathway pvy01100
Organism: Pistacia vera (pistachio) (Eukaryotes > Plants > Eudicots > Sumac family)
The steps and any description are KEGG's general ones. This genome's genes are matched to them by orthology.

## Mugineic acid biosynthesis, methionine => 3-epihydroxymugineic acid (module M00953, partly present)
6) Mugineic acid <=> 3-Epihydroxymugineic acid. Reaction R07186. No gene is listed for this step.
7) From the product of step 4: 2'-Deoxymugineic acid <=> 3-Epihydroxy-2'-deoxymugineic acid. Reaction R07187. No gene is listed for this step.
8) 3-Epihydroxy-2'-deoxymugineic acid <=> 3-Epihydroxymugineic acid. Reaction R12826. No gene is listed for this step.

## Pantothenate biosynthesis, 2-oxoisovalerate/spermine => pantothenate (module M00913, partly present)
1) 3-Methyl-2-oxobutanoic acid <=> 2-Dehydropantoate. Reaction R01226 (116119671), as in step 2 of module M00119.
2) 2-Dehydropantoate <=> (R)-Pantoate. Reaction R02472. No gene is listed for this step.
3) New starting compound: Spermine <=> 3-Aminopropanal. Spermine + Oxygen + H2O <=> Spermidine + 3-Aminopropanal + Hydrogen peroxide (R09076, EC 1.5.3.16, 1.5.3.17). Catalysed by spermine oxidase: 116119262; polyamine oxidase: 116132187; polyamine oxidase: 116114956, 116117567, 116124566.
4) 3-Aminopropanal <=> beta-Alanine. 3-Aminopropanal + NAD+ + H2O <=> beta-Alanine + NADH + H+ (R00904, EC 1.2.1.3). Catalysed by aldehyde dehydrogenase (NAD+): 116108488, 116112922, 116118005, 116118956, 116121347, 116122879, 116131598, 116135665; aldehyde dehydrogenase family 7 member A1: 116120273.
5) (R)-Pantoate + beta-Alanine <=> Pantothenate. Reaction R02473 (116136811), as in step 5 of module M00119.

## Phenylalanine biosynthesis, chorismate => phenylpyruvate => phenylalanine (module M00024, partly present)
1) Chorismate <=> Prephenate. Reaction R01715 (116138076, 116145361), as in step 1 of module M00910.
2) Prephenate <=> Phenylpyruvate. Prephenate <=> Phenylpyruvate + H2O + CO2 (R01373, EC 4.2.1.51, 4.2.1.91). Catalysed by arogenate/prephenate dehydratase: 116114666, 116119125, 116120521, 116129048, 116139194, 116139197.
3) Phenylpyruvate <=> L-Phenylalanine. L-Phenylalanine + 2-Oxoglutarate <=> Phenylpyruvate + L-Glutamate (R00694, EC 2.6.1.1, 2.6.1.5, 2.6.1.9). Catalysed by aspartate aminotransferase, chloroplastic: 116138028; tyrosine aminotransferase: 116108241, 116109455, 116110061, 116110346, 116113296, 116113302, 116113319, 116113368, 116113370, 116116910, 116124917; histidinol-phosphate aminotransferase: 116146437; aspartate aminotransferase, cytoplasmic: 116116785, 116141103, 116141118; aspartate aminotransferase, mitochondrial: 116122924, 116132266; bifunctional aspartate aminotransferase and glutamate/aspartate-prephenate aminotransferase: 116122609.

## C10-C20 isoprenoid biosynthesis, bacteria (module M00364, partly present)
1) Dimethylallyl diphosphate + Isopentenyl diphosphate <=> Geranyl diphosphate. Dimethylallyl diphosphate + Isopentenyl diphosphate <=> Diphosphate + Geranyl diphosphate (R01658, EC 2.5.1.1). Catalysed by farnesyl diphosphate synthase: 116122337; geranylgeranyl diphosphate synthase, type II: 116111078, 116115956, 116116873, 116118450, 116121200, 116131009, 116136588, 116137255, 116138794, 116143043; geranyl diphosphate synthase: 116129190.
2) Geranyl diphosphate + Isopentenyl diphosphate <=> trans,trans-Farnesyl diphosphate. Geranyl diphosphate + Isopentenyl diphosphate <=> Diphosphate + trans,trans-Farnesyl diphosphate (R02003, EC 2.5.1.10). Catalysed by farnesyl diphosphate synthase: 116122337; geranylgeranyl diphosphate synthase, type II: 116111078, 116115956, 116116873, 116118450, 116121200, 116131009, 116136588, 116137255, 116138794, 116143043.
3) trans,trans-Farnesyl diphosphate + Isopentenyl diphosphate <=> Geranylgeranyl diphosphate. trans,trans-Farnesyl diphosphate + Isopentenyl diphosphate <=> Diphosphate + Geranylgeranyl diphosphate (R02061, EC 2.5.1.29). Catalysed by geranylgeranyl diphosphate synthase, type II: 116111078, 116115956, 116116873, 116118450, 116121200, 116131009, 116136588, 116137255, 116138794, 116143043.

## Methionine degradation (module M00035, partly present)
1) L-Methionine <=> S-Adenosyl-L-methionine. Reaction R00177 (116110364, 116114404, 116119855, 116126056, 116137238, 116138672, 116144929, 116145678), as in step 1 of module M00034.
2) S-Adenosyl-L-methionine <=> S-Adenosyl-L-homocysteine. S-Adenosyl-L-methionine + DNA cytosine <=> S-Adenosyl-L-homocysteine + 5-Methylcytosine in DNA (R04858, EC 2.1.1.37). Catalysed by DNA (cytosine-5)-methyltransferase 1: 116115005, 116117940, 116119307, 116122648, 116126071; DNA (cytosine-5)-methyltransferase 3: 116111826, 116132774, 116132816.
3) S-Adenosyl-L-homocysteine <=> L-Homocysteine. S-Adenosyl-L-homocysteine + H2O <=> Adenosine + L-Homocysteine (R00192, EC 3.13.2.1). Catalysed by adenosylhomocysteinase: 116136948, 116142241.
4) L-Serine + L-Homocysteine <=> L-Cystathionine. Reaction R01290. No gene is listed for this step.

## CMP-KDO biosynthesis, ribulose-5P => CMP-KDO (module M00063, partly present)
1) D-Ribulose 5-phosphate <=> D-Arabinose 5-phosphate. D-Arabinose 5-phosphate <=> D-Ribulose 5-phosphate (R01530, EC 5.3.1.13). Catalysed by arabinose-5-phosphate isomerase: 116109509.
2) D-Arabinose 5-phosphate <=> 3-Deoxy-D-manno-octulosonate 8-phosphate. 3-Deoxy-D-manno-octulosonate 8-phosphate + Orthophosphate <=> Phosphoenolpyruvate + D-Arabinose 5-phosphate + H2O (R03254, EC 2.5.1.55). Catalysed by 2-dehydro-3-deoxyphosphooctonate aldolase (KDO 8-P synthase): 116142020.
3) 3-Deoxy-D-manno-octulosonate 8-phosphate <=> 3-Deoxy-D-manno-octulosonate. Reaction R03350. No gene is listed for this step.
4) 3-Deoxy-D-manno-octulosonate <=> CMP-3-deoxy-D-manno-octulosonate. CTP + 3-Deoxy-D-manno-octulosonate <=> Diphosphate + CMP-3-deoxy-D-manno-octulosonate (R03351, EC 2.7.7.38). Catalysed by 3-deoxy-manno-octulosonate cytidylyltransferase (CMP-KDO synthetase): 116112377, 116142829.

## Isoleucine biosynthesis, pyruvate => 2-oxobutanoate (module M00535, partly present)
1) Pyruvate <=> (R)-2-Methylmalate. Reaction R07399. No gene is listed for this step.
2) (R)-2-Methylmalate <=> 2-Methylmaleate. (R)-2-Methylmalate <=> 2-Methylmaleate + H2O (R03896, EC 4.2.1.35). Catalysed by 3-isopropylmalate/(R)-2-methylmalate dehydratase large subunit: 116106005; 3-isopropylmalate/(R)-2-methylmalate dehydratase small subunit: 116115331, 116120805.
3) 2-Methylmaleate <=> D-erythro-3-Methylmalate. 2-Methylmaleate + H2O <=> D-erythro-3-Methylmalate (R03898, EC 4.2.1.35). Catalysed by 3-isopropylmalate/(R)-2-methylmalate dehydratase large subunit: 116106005; 3-isopropylmalate/(R)-2-methylmalate dehydratase small subunit: 116115331, 116120805.
4) D-erythro-3-Methylmalate <=> 2-Oxobutanoate. 2-Oxobutanoate + CO2 + NADH + H+ <=> D-erythro-3-Methylmalate + NAD+ (R00994, EC 1.1.1.85). Catalysed by 3-isopropylmalate dehydrogenase: 116111930.

## Galactose degradation, Leloir pathway, galactose => alpha-D-glucose-1P (module M00632, partly present)
1) D-Galactose <=> alpha-D-Galactose (R10619, EC 5.1.3.3). Catalysed by aldose 1-epimerase: 116127644, 116140475, 116140479, 116146026, 116146028.
2) alpha-D-Galactose <=> alpha-D-Galactose 1-phosphate. Reaction R01092. No gene is listed for this step.
3) alpha-D-Galactose 1-phosphate + UDP-glucose <=> UDP-alpha-D-galactose + D-Glucose 1-phosphate. UDP-glucose + alpha-D-Galactose 1-phosphate <=> D-Glucose 1-phosphate + UDP-alpha-D-galactose (R00955, EC 2.7.7.12). Catalysed by UDPglucose--hexose-1-phosphate uridylyltransferase: 116123116.
4) UDP-alpha-D-galactose <=> UDP-glucose. UDP-glucose <=> UDP-alpha-D-galactose (R00291, EC 5.1.3.2). Catalysed by UDP-glucose 4-epimerase: 116125503, 116139387.

## Keratan sulfate degradation (module M00079, partly present)
1) Keratan sulfate <=> (Gal)2 (GlcNAc)2 (S)3. Reaction R07805. No gene is listed for this step.
2) (Gal)2 (GlcNAc)2 (S)3 <=> (Gal)2 (GlcNAc)2 (S)2. Reaction R07806. No gene is listed for this step.
3) (Gal)2 (GlcNAc)2 (S)2 <=> (Gal)1 (GlcNAc)2 (S)2. G01977 + H2O <=> G13073 + D-Galactose (R07807, EC 3.2.1.23). Catalysed by beta-galactosidase: 116121626.
4) (Gal)1 (GlcNAc)2 (S)2 <=> (Gal)1 (GlcNAc)2 (S)1. Reaction R07808. No gene is listed for this step.
5) (Gal)1 (GlcNAc)2 (S)1 <=> (Gal)1 (GlcNAc)1 (S)1. G13074 + H2O <=> G01391 + N-Acetyl-D-glucosamine (R07809, EC 3.2.1.52). Catalysed by hexosaminidase: 116112265, 116125770, 116125794, 116146532.
* Alternative to steps 4-5: (Gal)1 (GlcNAc)2 (S)2 <=> (Gal)1 (GlcNAc)1 (S)1. G13073 + H2O <=> G01391 + N-Acetyl-D-glucosamine 6-sulfate (R07810, EC 3.2.1.52). Catalysed by hexosaminidase: 116112265, 116125770, 116125794, 116146532.

## Betaine degradation, bacteria, betaine => pyruvate (module M00975, partly present)
1) Betaine <=> N,N-Dimethylglycine. Reaction R13016. No gene is listed for this step.
2) N,N-Dimethylglycine <=> Sarcosine. Reaction R01564 or R01565 or R13028. No gene is listed for this step.
3) Sarcosine <=> Glycine. Sarcosine + H2O + Oxygen <=> Glycine + Formaldehyde + Hydrogen peroxide (R00610, EC 1.5.3.1). Catalysed by sarcosine oxidase / L-pipecolate oxidase: 116134830.
4) Glycine <=> L-Serine. Reaction R00945 (116110050, 116123294, 116124778, 116131490, 116136957, 116137681, 116140086, 116143940), as in step 6 of module M00532.
5) L-Serine <=> Pyruvate. L-Serine <=> Pyruvate + Ammonia (R00220, EC 4.3.1.19). Catalysed by threonine dehydratase: 116110494.

## Melatonin biosynthesis, plants, tryptophan => serotonin => melatonin (module M00936, partly present)
1) L-Tryptophan <=> Tryptamine. L-Tryptophan <=> Tryptamine + CO2 (R00685, EC 4.1.1.105, 4.1.1.28). Catalysed by aromatic-L-amino-acid/L-tryptophan decarboxylase: 116108066, 116121079, 116129050, 116136764, 116143682, 116144606, 116144741.
2) Tryptamine <=> Serotonin. Reaction R12659. No gene is listed for this step.
3) Serotonin <=> N-Acetylserotonin. Acetyl-CoA + Serotonin <=> CoA + N-Acetylserotonin (R02911, EC 2.3.1.87). Catalysed by aralkylamine N-acetyltransferase: 116105203, 116119522, 116136492.
4) N-Acetylserotonin <=> Melatonin. S-Adenosyl-L-methionine + N-Acetylserotonin <=> S-Adenosyl-L-homocysteine + Melatonin (R03130, EC 2.1.1.4). Catalysed by caffeic acid 3-O-methyltransferase / acetylserotonin O-methyltransferase / flavone 3'-O-methyltransferase: 116109069, 116109124, 116109126, 116111931, 116111937, 116116119, 116116634, 116117203, 116120218, 116120219, 116121824, 116125659, 116128982, 116129819, 116135367; acetylserotonin O-methyltransferase, plant: 116106261, 116106263, 116119366, 116126148, 116128402, 116128403, 116130208, 116131377, 116131446, 116131460, 116142817, 116142836, 116143027, 116143085.

## GPI-anchor remodeling (module M00983, partly present)
1) C22970 <=> C22971. C22970 + H2O <=> C22971 + Hexadecanoic acid (R13398, EC 3.-.-.-). Catalysed by GPI inositol-deacylase: 116141947.
2) C22971 <=> C22963. C22971 + H2O <=> C22963 + Ethanolamine phosphate (R13399, EC 3.1.-.-). Catalysed by ethanolamine phosphate phosphodiesterase: 116110463, 116124665, 116131556.
3) C22963 <=> C22964. C22963 + H2O <=> C22964 + Unsaturated fatty acid (R13394, EC 3.1.1.-). Catalysed by post-GPI attachment to proteins factor 3: 116121149, 116138973.
4) C22964 <=> C22965. Reaction R13396. No gene is listed for this step.

## Inositol phosphate metabolism, PI=> PIP2 => Ins(1,4,5)P3 => Ins(1,3,4,5)P4 (module M00130, partly present)
1) 1-Phosphatidyl-D-myo-inositol <=> 1-Phosphatidyl-1D-myo-inositol 4-phosphate. ATP + 1-Phosphatidyl-D-myo-inositol <=> ADP + 1-Phosphatidyl-1D-myo-inositol 4-phosphate (R03361, EC 2.7.1.67). Catalysed by phosphatidylinositol 4-kinase A: 116125472; phosphatidylinositol 4-kinase B: 116139257.
2) 1-Phosphatidyl-1D-myo-inositol 4-phosphate <=> 1-Phosphatidyl-D-myo-inositol 4,5-bisphosphate. ATP + 1-Phosphatidyl-1D-myo-inositol 4-phosphate <=> ADP + 1-Phosphatidyl-D-myo-inositol 4,5-bisphosphate (R03469, EC 2.7.1.68). Catalysed by 1-phosphatidylinositol-4-phosphate 5-kinase: 116105321, 116107933, 116114648, 116130590, 116132099, 116132335, 116139340.
3) 1-Phosphatidyl-D-myo-inositol 4,5-bisphosphate <=> D-myo-Inositol 1,4,5-trisphosphate. Reaction R03435. No gene is listed for this step.
4) D-myo-Inositol 1,4,5-trisphosphate <=> 1D-myo-Inositol 1,3,4,5-tetrakisphosphate. Reaction R03433. No gene is listed for this step.

## Phosphatidylcholine (PC) biosynthesis, choline => PC (module M00090, partly present)
1) Choline <=> Choline phosphate. ATP + Choline <=> ADP + Choline phosphate (R01021, EC 2.7.1.32). Catalysed by choline/ethanolamine kinase: 116109295, 116111898.
2) Choline phosphate <=> CDP-choline. CTP + Choline phosphate <=> Diphosphate + CDP-choline (R01890, EC 2.7.7.15). Catalysed by choline-phosphate cytidylyltransferase: 116112039, 116121397.
3) CDP-choline <=> Phosphatidylcholine. Reaction R01321. No gene is listed for this step.

## Phosphatidylethanolamine (PE) biosynthesis, PA => PS => PE (module M00093, partly present)
1) Phosphatidate <=> CDP-diacylglycerol. CTP + Phosphatidate <=> Diphosphate + CDP-diacylglycerol (R01799, EC 2.7.7.41). Catalysed by phosphatidate cytidylyltransferase: 116119050, 116128111, 116137646.
2) CDP-diacylglycerol <=> Phosphatidylserine. Reaction R01800. No gene is listed for this step.
3) Phosphatidylserine <=> Phosphatidylethanolamine. Phosphatidylserine <=> Phosphatidylethanolamine + CO2 (R02055, EC 4.1.1.65). Catalysed by phosphatidylserine decarboxylase: 116120795, 116141363, 116141997.

## Glycogen degradation, glycogen => glucose-6P (module M00855, partly present)
1) Starch <=> D-Glucose 1-phosphate. Starch + Orthophosphate <=> Amylose + D-Glucose 1-phosphate (R02111, EC 2.4.1.1). Catalysed by glycogen phosphorylase: 116113065, 116113224, 116127890; 4-alpha-glucanotransferase: 116108380, 116136269.
2) D-Glucose 1-phosphate <=> D-Glucose 6-phosphate (R08639, EC 5.4.2.2). Catalysed by phosphoglucomutase: 116121825, 116130053.

## Further reactions
* trans-Hex-2-enoyl-CoA <=> Hexanoyl-CoA. trans-Hex-2-enoyl-CoA + NADPH + H+ <=> Hexanoyl-CoA + NADP+ (R06985, EC 1.3.1.38). Catalysed by mitochondrial enoyl-[acyl-carrier protein] reductase / trans-2-enoyl-CoA reductase: 116109496, 116121715.
* trans-Oct-2-enoyl-CoA <=> Octanoyl-CoA. Octanoyl-CoA + NADP+ <=> trans-Oct-2-enoyl-CoA + NADPH + H+ (R03776, EC 1.3.1.38). Catalysed by mitochondrial enoyl-[acyl-carrier protein] reductase / trans-2-enoyl-CoA reductase: 116109496, 116121715.
* trans-Dec-2-enoyl-CoA <=> Decanoyl-CoA. Decanoyl-CoA + NADP+ <=> trans-Dec-2-enoyl-CoA + NADPH + H+ (R04753, EC 1.3.1.38). Catalysed by mitochondrial enoyl-[acyl-carrier protein] reductase / trans-2-enoyl-CoA reductase: 116109496, 116121715.
* 2-trans-Dodecenoyl-CoA <=> Lauroyl-CoA. Lauroyl-CoA + NADP+ <=> 2-trans-Dodecenoyl-CoA + NADPH + H+ (R03856, EC 1.3.1.38). Catalysed by mitochondrial enoyl-[acyl-carrier protein] reductase / trans-2-enoyl-CoA reductase: 116109496, 116121715.
* trans-Tetradec-2-enoyl-CoA <=> Tetradecanoyl-CoA. Tetradecanoyl-CoA + NADP+ <=> trans-Tetradec-2-enoyl-CoA + NADPH + H+ (R03989, EC 1.3.1.38). Catalysed by mitochondrial enoyl-[acyl-carrier protein] reductase / trans-2-enoyl-CoA reductase: 116109496, 116121715.
* trans-Hexadec-2-enoyl-CoA <=> Palmitoyl-CoA. Palmitoyl-CoA + NADP+ <=> trans-Hexadec-2-enoyl-CoA + NADPH + H+ (R01278, EC 1.3.1.38). Catalysed by mitochondrial enoyl-[acyl-carrier protein] reductase / trans-2-enoyl-CoA reductase: 116109496, 116121715.
* Zymosterol <=> Fecosterol. S-Adenosyl-L-methionine + Zymosterol <=> S-Adenosyl-L-homocysteine + Fecosterol (R04427, EC 2.1.1.41). Catalysed by sterol 24-C-methyltransferase: 116132255, 116132258.
* Succinate semialdehyde <=> 4-Hydroxybutanoic acid. 4-Hydroxybutanoic acid + NADP+ <=> Succinate semialdehyde + H+ + NADPH (R09281, EC 1.1.1.-). Catalysed by glyoxylate/succinic semialdehyde reductase: 116139968, 116145001.
* Vindoline + Catharanthine <=> 3',4'-Anhydrovinblastine (R05858). Catalysed by peroxidase PRX1: 116109798, 116146590.
* Citrate <=> Acetyl-CoA. ATP + Citrate + CoA <=> ADP + Orthophosphate + Acetyl-CoA + Oxaloacetate (R00352, EC 2.3.3.8). Catalysed by ATP citrate (pro-S)-lyase: 116110389, 116115775, 116135451.
* 2-Oxoglutarate <=> L-Glutamate. L-Glutamate + NADP+ + H2O <=> 2-Oxoglutarate + Ammonia + NADPH + H+ (R00248, EC 1.4.1.3, 1.4.1.4). Catalysed by glutamate dehydrogenase (NAD(P)+): 116117577, 116123088, 116128398, 116133122; glutamate dehydrogenase (NADP+): 116115792.
* Isopentenyl phosphate <=> Isopentenyl diphosphate. ATP + Isopentenyl phosphate <=> ADP + Isopentenyl diphosphate (R10093, EC 2.7.4.26). Catalysed by isopentenyl phosphate kinase: 116120596, 116121375.
* (S)-2,3-Epoxysqualene <=> beta-Amyrin (R06469, EC 5.4.99.39). Catalysed by beta-amyrin synthase: 116105746, 116112829, 116124705, 116124714, 116130196.
* beta-Amyrin <=> Oleanolic acid. beta-Amyrin + 3 Oxygen + 3 [Reduced NADPH---hemoprotein reductase] <=> Oleanolic acid + 3 [Oxidized NADPH---hemoprotein reductase] + 4 H2O (R10924, EC 1.14.14.126). Catalysed by beta-amyrin 28-monooxygenase: 116104854, 116107899, 116112247, 116115260, 116119093, 116124678, 116130216, 116130217, 116136621, 116140662, 116140977, 116143340, 116147033.
* Delta1-Piperideine-2-carboxylate <=> L-Pipecolate. L-Pipecolate + NADP+ <=> Delta1-Piperideine-2-carboxylate + NADPH + H+ (R02203, EC 1.5.1.1). Catalysed by 1-piperideine-2-carboxylate/1-pyrroline-2-carboxylate reductase [NAD(P)H]: 116127940.
* 2-Oxoadipate <=> (R)-2-Hydroxyglutarate. 2-Oxoadipate + Oxygen <=> (R)-2-Hydroxyglutarate + CO2 (R13011, EC 1.13.11.93). Catalysed by 2-oxoadipate dioxygenase/decarboxylase: 116138242, 116144946.
* Dodecanoyl-[acyl-carrier protein] <=> Dodecanoic acid. Dodecanoyl-[acyl-carrier protein] + H2O <=> Acyl-carrier protein + Dodecanoic acid (R04014, EC 3.1.2.14, 3.1.2.21). Catalysed by fatty acyl-ACP thioesterase B: 116105440, 116118105, 116118107, 116121683, 116121693, 116121983, 116124154, 116143815.
* (+)-Pinoresinol <=> Lariciresinol. Lariciresinol + NADP+ <=> (+)-Pinoresinol + NADPH + H+ (R10225, EC 1.23.1.1). Catalysed by pinoresinol/lariciresinol reductase: 116120000, 116125874, 116126062, 116137530, 116141105.
* Lariciresinol <=> Secoisolariciresinol. Secoisolariciresinol + NADP+ <=> Lariciresinol + NADPH + H+ (R10226, EC 1.23.1.2). Catalysed by pinoresinol/lariciresinol reductase: 116120000, 116125874, 116126062, 116137530, 116141105.
* Xylitol <=> D-Xylulose. Xylitol + NAD+ <=> D-Xylulose + NADH + H+ (R01896, EC 1.1.1.14). Catalysed by L-iditol 2-dehydrogenase: 116138984, 116138987.
* D-Xylulose <=> D-Xylulose 5-phosphate. ATP + D-Xylulose <=> ADP + D-Xylulose 5-phosphate (R01639, EC 2.7.1.17). Catalysed by xylulokinase: 116111365, 116135292.
* (GlcNAc)3 (Man)5 (Asn)1 <=> (GlcNAc)3 (Man)3 (Asn)1. G00013 + 2 H2O <=> G00014 + 2 alpha-D-Mannose (R05984, EC 3.2.1.114). Catalysed by alpha-mannosidase II: 116142958.
* (GlcNAc)3 (Man)3 (Asn)1 <=> (GlcNAc)4 (Man)3 (Asn)1. UDP-N-acetyl-D-glucosamine + G00014 <=> UDP + G00015 (R05985, EC 2.4.1.143). Catalysed by alpha-1,6-mannosyl-glycoprotein beta-1,2-N-acetylglucosaminyltransferase: 116123152.
* (GlcNAc)4 (Man)3 (Asn)1 <=> (GlcNAc)5 (Man)3 (Asn)1. UDP-N-acetyl-D-glucosamine + G00015 <=> UDP + G00019 (R05986, EC 2.4.1.144). Catalysed by beta-1,4-mannosyl-glycoprotein beta-1,4-N-acetylglucosaminyltransferase: 116118308, 116118552, 116130328.
* Heparan sulfate <=> (GlcA)2 (GlcN)1 (GlcNAc)1 (LIdoA)1 (S)4. Heparan sulfate + H2O <=> Heparan sulfate + G13034 (R07811, EC 3.2.1.166). Catalysed by heparanase: 116107765, 116110729, 116127842, 116138112.
* (GlcA)2 (GlcNAc)2 (S)2 <=> (GlcA)2 (GlcNAc)1 (S)2. G13038 + H2O <=> G13039 + N-Acetyl-D-glucosamine (R07816, EC 3.2.1.50). Catalysed by alpha-N-acetylglucosaminidase: 116108846, 116132225.
* 5-Carboxy-2-pentenoyl-CoA <=> (3S)-3-Hydroxyadipyl-CoA. 5-Carboxy-2-pentenoyl-CoA + H2O <=> (3S)-3-Hydroxyadipyl-CoA (R06942, EC 4.2.1.17). Catalysed by enoyl-CoA hydratase: 116115774.
* (3S)-3-Hydroxyadipyl-CoA <=> 3-Oxoadipyl-CoA. (3S)-3-Hydroxyadipyl-CoA + NAD+ <=> 3-Oxoadipyl-CoA + NADH + H+ (R06941, EC 1.1.1.157). Catalysed by 3-hydroxybutyryl-CoA dehydrogenase: 116124981, 116124987.
* 3,4-Dihydroxy-L-phenylalanine <=> 4,5-seco-Dopa. 3,4-Dihydroxy-L-phenylalanine + Oxygen <=> 4,5-seco-Dopa (R08836, EC 1.13.11.-). Catalysed by 4,5-DOPA dioxygenase extradiol: 116118140, 116127345.
* (2S,3R)-3-Hydroxybutane-1,2,3-tricarboxylate <=> Succinate. (2S,3R)-3-Hydroxybutane-1,2,3-tricarboxylate <=> Pyruvate + Succinate (R00409, EC 4.1.3.30). Catalysed by isocitrate/methylisocitrate lyase: 116136933.
* Oxaloacetate <=> Phosphoenolpyruvate. ATP + Oxaloacetate <=> ADP + Phosphoenolpyruvate + CO2 (R00341, EC 4.1.1.49). Catalysed by phosphoenolpyruvate carboxykinase (ATP): 116122295, 116137691.
* (6Z,9Z,12Z,15Z,18Z,21Z)-3-Oxotetracosahexaenoyl-CoA => (4Z,7Z,10Z,13Z,16Z,19Z)-Docosahexaenoyl-CoA. (4Z,7Z,10Z,13Z,16Z,19Z)-Docosahexaenoyl-CoA + Acetyl-CoA <=> CoA + (6Z,9Z,12Z,15Z,18Z,21Z)-3-Oxotetracosahexaenoyl-CoA (R07937, EC 2.3.1.16). Catalysed by acetyl-CoA acyltransferase 1: 116107329, 116136762.
* (6Z,9Z,12Z,15Z,18Z)-3-Oxotetracosapentaenoyl-CoA => (4Z,7Z,10Z,13Z,16Z)-Docosapentaenoyl-CoA. (4Z,7Z,10Z,13Z,16Z)-Docosapentaenoyl-CoA + Acetyl-CoA <=> CoA + (6Z,9Z,12Z,15Z,18Z)-3-Oxotetracosapentaenoyl-CoA (R07953, EC 2.3.1.16). Catalysed by acetyl-CoA acyltransferase 1: 116107329, 116136762.
* N-Acetyl-L-citrulline <=> L-Citrulline. N-Acetyl-L-citrulline + H2O <=> Acetate + L-Citrulline (R09107, EC 3.5.1.16). Catalysed by acetylornithine deacetylase: 116142373.
* Indoleglycerol phosphate <=> Indole. Indoleglycerol phosphate <=> Indole + D-Glyceraldehyde 3-phosphate (R02340, EC 4.2.1.20). Catalysed by tryptophan synthase alpha chain: 116128384; tryptophan synthase beta chain: 116107878, 116110944, 116144080, 116144713; tryptophan synthase beta chain: 116137735.
* Acetate <=> Acetyl-CoA. ATP + Acetate + CoA <=> AMP + Diphosphate + Acetyl-CoA (R00235, EC 6.2.1.1). Catalysed by acetyl-CoA synthetase: 116119239; acetate/butyrate---CoA ligase: 116122776, 116122829.
* 5,10-Methylenetetrahydrofolate <=> 5-Methyltetrahydrofolate. 5-Methyltetrahydrofolate + NAD+ <=> 5,10-Methylenetetrahydrofolate + NADH + H+ (R07168, EC 1.5.1.54). Catalysed by methylenetetrahydrofolate reductase (NADH): 116113095.
* 2-Oxo-3-hydroxy-4-phosphobutanoate <=> O-Phospho-4-hydroxy-L-threonine. O-Phospho-4-hydroxy-L-threonine + 2-Oxoglutarate <=> 2-Oxo-3-hydroxy-4-phosphobutanoate + L-Glutamate (R05085, EC 2.6.1.52). Catalysed by phosphoserine aminotransferase: 116134487.
* Pyridoxine phosphate <=> Pyridoxal phosphate. Pyridoxine phosphate + Oxygen <=> Hydrogen peroxide + Pyridoxal phosphate (R00278, EC 1.4.3.5). Catalysed by pyridoxamine 5'-phosphate oxidase: 116111973, 116144286.
* D-Glyceraldehyde 3-phosphate <=> 3-Phospho-D-glycerate. D-Glyceraldehyde 3-phosphate + NADP+ + H2O <=> 3-Phospho-D-glycerate + NADPH + H+ (R01058, EC 1.2.1.9). Catalysed by glyceraldehyde-3-phosphate dehydrogenase (NADP+): 116124763, 116138116.
* 2-trans,6-trans-Farnesal <=> Farnesoic acid. 2-trans,6-trans-Farnesal + NAD+ + H2O <=> Farnesoic acid + NADH + H+ (R08146, EC 1.2.1.3). Catalysed by aldehyde dehydrogenase (NAD+): 116108488, 116112922, 116118005, 116118956, 116121347, 116122879, 116131598, 116135665.
* Carbamoyl phosphate <=> N-Carbamoyl-L-aspartate. Carbamoyl phosphate + L-Aspartate <=> Orthophosphate + N-Carbamoyl-L-aspartate (R01397, EC 2.1.3.2). Catalysed by aspartate carbamoyltransferase catalytic subunit: 116105434, 116123899.
* N-Carbamoyl-L-aspartate <=> (S)-Dihydroorotate. (S)-Dihydroorotate + H2O <=> N-Carbamoyl-L-aspartate (R01993, EC 3.5.2.3). Catalysed by dihydroorotase: 116118112, 116122649, 116138733.
* (S)-Dihydroorotate <=> Orotate. (S)-Dihydroorotate + Quinone <=> Orotate + Hydroquinone (R01868, EC 1.3.5.2). Catalysed by dihydroorotate dehydrogenase: 116134043.
* Orotate + 5-Phospho-alpha-D-ribose 1-diphosphate <=> Orotidine 5'-phosphate. Orotidine 5'-phosphate + Diphosphate <=> Orotate + 5-Phospho-alpha-D-ribose 1-diphosphate (R01870, EC 2.4.2.10). Catalysed by uridine monophosphate synthetase: 116133341.
* Orotidine 5'-phosphate <=> UMP. Orotidine 5'-phosphate <=> UMP + CO2 (R00965, EC 4.1.1.23). Catalysed by uridine monophosphate synthetase: 116133341.
* Starch <=> Maltodextrin. Starch + n H2O <=> (n+1) Maltodextrin (R11261, EC 3.2.1.68). Catalysed by isoamylase: 116111556, 116115494, 116138417.
* L-Threonine <=> 2-Oxobutanoate. L-Threonine <=> 2-Oxobutanoate + Ammonia (R00996, EC 4.3.1.19). Catalysed by threonine dehydratase: 116110494.
* L-Tyrosine <=> Tyramine. L-Tyrosine <=> Tyramine + CO2 (R00736, EC 4.1.1.28). Catalysed by aromatic-L-amino-acid/L-tryptophan decarboxylase: 116108066, 116121079, 116129050, 116136764, 116143682, 116144606, 116144741.
* (2R)-3-Sulfolactate <=> 3-Sulfopyruvate. (2R)-3-Sulfolactate + NAD+ <=> 3-Sulfopyruvate + NADH + H+ (R07136, EC 1.1.1.37). Catalysed by malate dehydrogenase: 116110827, 116121985, 116128092; malate dehydrogenase: 116122330, 116126744, 116141546, 116142502, 116142899.
* O-Phospho-L-homoserine <=> L-Threonine. O-Phospho-L-homoserine + H2O <=> L-Threonine + Orthophosphate (R01466, EC 4.2.3.1). Catalysed by threonine synthase: 116109846, 116113692.
* 8-Amino-7-(carboxyamino)nonanoate <=> Dethiobiotin. 8-Amino-7-(carboxyamino)nonanoate + ATP <=> Dethiobiotin + ADP + Orthophosphate (R12934, EC 6.3.3.3). Catalysed by bifunctional dethiobiotin synthetase / spermidine---8-amino-7-oxononanoate transaminase: 116111982.
* Formononetin <=> 2'-Hydroxyformononetin. Formononetin + [Reduced NADPH---hemoprotein reductase] + Oxygen <=> 2'-Hydroxyformononetin + [Oxidized NADPH---hemoprotein reductase] + H2O (R06560, EC 1.14.14.89, 1.14.14.90). Catalysed by isoflavone/4'-methoxyisoflavone 2'-hydroxylase: 116109383, 116120583, 116120646, 116121581, 116125665.
* N-Acetyl-alpha-D-galactosamine 1-phosphate <=> UDP-N-acetyl-D-galactosamine. UTP + N-Acetyl-alpha-D-galactosamine 1-phosphate <=> Diphosphate + UDP-N-acetyl-D-galactosamine (R10183, EC 2.7.7.83). Catalysed by UDP-N-acetylglucosamine/UDP-N-acetylgalactosamine diphosphorylase: 116136958.
* Testosterone <=> Dihydrotestosterone. Dihydrotestosterone + NADP+ <=> Testosterone + NADPH + H+ (R02497, EC 1.3.1.22). Catalysed by 3-oxo-5-alpha-steroid 4-dehydrogenase 3 / polyprenol reductase: 116143770.
* 1D-myo-Inositol 1,3,4,5-tetrakisphosphate <=> 1D-myo-Inositol 1,3,4-trisphosphate. 1D-myo-Inositol 1,3,4,5-tetrakisphosphate + H2O <=> 1D-myo-Inositol 1,3,4-trisphosphate + Orthophosphate (R03430, EC 3.1.3.56). Catalysed by type I inositol polyphosphate 5-phosphatase IP5P1/2: 116138342.
* 1D-myo-Inositol 1,3,4-trisphosphate <=> D-myo-Inositol 3,4-bisphosphate. 1D-myo-Inositol 1,3,4-trisphosphate + H2O <=> D-myo-Inositol 3,4-bisphosphate + Orthophosphate (R03427, EC 3.1.3.57). Catalysed by 3'(2'), 5'-bisphosphate nucleotidase / inositol polyphosphate 1-phosphatase: 116140353.
* 1D-myo-Inositol 3-phosphate <=> myo-Inositol. 1D-myo-Inositol 3-phosphate + H2O <=> myo-Inositol + Orthophosphate (R01187, EC 3.1.3.25). Catalysed by myo-inositol-1(or 4)-monophosphatase: 116119121; inositol-phosphate phosphatase / L-galactose 1-phosphate phosphatase: 116115806; inositol-phosphate phosphatase / L-galactose 1-phosphate phosphatase / histidinol-phosphatase: 116110131.
* L-Arginine <=> Agmatine. L-Arginine <=> Agmatine + CO2 (R00566, EC 4.1.1.19). Catalysed by arginine decarboxylase: 116116151, 116143727.
* N4-Acetylaminobutanal <=> 4-Acetamidobutanoate. N4-Acetylaminobutanal + NAD+ + H2O <=> 4-Acetamidobutanoate + NADH + H+ (R05050, EC 1.2.1.3). Catalysed by aldehyde dehydrogenase (NAD+): 116108488, 116112922, 116118005, 116118956, 116121347, 116122879, 116131598, 116135665; aldehyde dehydrogenase family 7 member A1: 116120273.
* 5-Hydroxy-L-tryptophan <=> Serotonin. 5-Hydroxy-L-tryptophan <=> Serotonin + CO2 (R02701, EC 4.1.1.28). Catalysed by aromatic-L-amino-acid/L-tryptophan decarboxylase: 116108066, 116121079, 116129050, 116136764, 116143682, 116144606, 116144741.
* 3,4-Dihydroxy-L-phenylalanine <=> Dopamine. 3,4-Dihydroxy-L-phenylalanine <=> Dopamine + CO2 (R02080, EC 4.1.1.28). Catalysed by aromatic-L-amino-acid/L-tryptophan decarboxylase: 116108066, 116121079, 116129050, 116136764, 116143682, 116144606, 116144741.
* (S)-Malate <=> Pyruvate + CO2. (S)-Malate + NADP+ <=> Pyruvate + CO2 + NADPH + H+ (R00216, EC 1.1.1.40). Catalysed by malate dehydrogenase (oxaloacetate-decarboxylating)(NADP+): 116108533, 116113737, 116131091, 116136161.
* Adenylyl sulfate <=> 3'-Phosphoadenylyl sulfate. ATP + Adenylyl sulfate <=> ADP + 3'-Phosphoadenylyl sulfate (R00509, EC 2.7.1.25). Catalysed by adenylylsulfate kinase: 116115738, 116120183, 116123157; 3'-phosphoadenosine 5'-phosphosulfate synthase: 116128448, 116141525.
* 2,5-Dioxopentanoate <=> 2-Oxoglutarate. 2,5-Dioxopentanoate + NADP+ + H2O <=> 2-Oxoglutarate + NADPH + H+ (R00264, EC 1.2.1.3). Catalysed by aldehyde dehydrogenase (NAD+): 116108488, 116112922, 116118005, 116118956, 116121347, 116122879, 116131598, 116135665.
* GMP <=> Guanosine. GMP + H2O <=> Guanosine + Orthophosphate (R01227, EC 3.1.3.5). Catalysed by 5'/3'-nucleotidase: 116110900, 116119692, 116119697, 116133945.
* Canthaxanthin <=> Phoenicoxanthin. Canthaxanthin + 2 Reduced ferredoxin + H+ + Oxygen <=> Phoenicoxanthin + 2 Oxidized ferredoxin + H2O (R07568, EC 1.14.15.24). Catalysed by beta-carotene 3-hydroxylase: 116107134.
* Phoenicoxanthin <=> Astaxanthin. Phoenicoxanthin + 2 Reduced ferredoxin + H+ + Oxygen <=> Astaxanthin + 2 Oxidized ferredoxin + H2O (R07572, EC 1.14.15.24). Catalysed by beta-carotene 3-hydroxylase: 116107134.
* L-Arogenate <=> L-Tyrosine. L-Arogenate + NADP+ <=> L-Tyrosine + CO2 + NADPH + H+ (R00733, EC 1.3.1.78). Catalysed by arogenate dehydrogenase (NADP+), plant: 116111666, 116120968.
* alpha-D-Glucose 6-phosphate <=> D-Glucose 1-phosphate. D-Glucose 1-phosphate <=> alpha-D-Glucose 6-phosphate (R00959, EC 5.4.2.2). Catalysed by phosphoglucomutase: 116121825, 116130053.
* Phosphatidyl-N-methylethanolamine <=> Phosphatidyl-N-dimethylethanolamine. S-Adenosyl-L-methionine + Phosphatidyl-N-methylethanolamine <=> S-Adenosyl-L-homocysteine + Phosphatidyl-N-dimethylethanolamine (R03424, EC 2.1.1.71). Catalysed by phosphatidyl-N-methylethanolamine N-methyltransferase: 116142099.
* Phosphatidyl-N-dimethylethanolamine <=> Phosphatidylcholine. S-Adenosyl-L-methionine + Phosphatidyl-N-dimethylethanolamine <=> S-Adenosyl-L-homocysteine + Phosphatidylcholine (R01320, EC 2.1.1.71). Catalysed by phosphatidyl-N-methylethanolamine N-methyltransferase: 116142099.
* L-Glutamate 5-semialdehyde <=> L-Glutamate. L-Glutamate 5-semialdehyde + NADP+ + H2O <=> L-Glutamate + NADPH + H+ (R13148, EC 1.2.1.88). Catalysed by 1-pyrroline-5-carboxylate dehydrogenase: 116110255.
* N-Acetyl-D-glucosamine <=> N-Acetyl-D-glucosamine 6-phosphate. ATP + N-Acetyl-D-glucosamine <=> ADP + N-Acetyl-D-glucosamine 6-phosphate (R01201, EC 2.7.1.59). Catalysed by N-acetylglucosamine kinase: 116114814.
